Viral life cycle - HIV-1 - Cedecea neteri ND14a
KEGG pathway cen03250
Organism: Cedecea neteri ND14a (Prokaryotes > Bacteria > Enterobacteria > Cedecea)
The steps and any description are KEGG's general ones. This genome's genes are matched to them by orthology.
Class: Genetic Information Processing > Information processing in viruses

Genes
- LH86_03585: peptidylprolyl isomerase [K03767; EC 5.2.1.8]
